A KEGG organism pathway
Organism: Stenotrophomonas maltophilia D457 (Prokaryotes > Bacteria > other Gammaproteobacteria > Stenotrophomonas)
Projected from a reference pathway through KEGG orthologs, so not all of it need apply to this organism.

Reaction sequence 1 (genes listed for only part of it)
1. D-Glucose 1-phosphate => ADP-glucose. Reaction R00948. No gene is listed for this step.
2. ADP-glucose => Amylose. ADP-glucose + Amylose <=> ADP + Amylose (R02421, EC 2.4.1.21). Catalysed by starch synthase: glgA (SMD_2428).
3. Amylose <=> Starch (R02110, EC 2.4.1.18). Catalysed by 1,4-alpha-glucan branching enzyme: glgB (SMD_2427).
4. Starch => Maltodextrin. Starch + n H2O <=> (n+1) Maltodextrin (R11261, EC 3.2.1.68). Catalysed by isoamylase: glgX (SMD_2422).
5. Maltodextrin <=> 1-alpha-D-[(1->4)-alpha-D-Glucosyl](n-1)-alpha-D-glucopyranoside (R01824, EC 5.4.99.15). Catalysed by (1->4)-alpha-D-glucan 1-alpha-D-glucosylmutase: SMD_2424.
6. 1-alpha-D-[(1->4)-alpha-D-Glucosyl](n-1)-alpha-D-glucopyranoside => alpha,alpha-Trehalose. 1-alpha-D-[(1->4)-alpha-D-Glucosyl](n-1)-alpha-D-glucopyranoside + H2O <=> alpha,alpha-Trehalose + Maltodextrin (R11256, EC 3.2.1.141). Catalysed by maltooligosyltrehalose trehalohydrolase: SMD_2426.

Further reactions
- D-Glucose 1-phosphate => UDP-glucose. UTP + D-Glucose 1-phosphate <=> Diphosphate + UDP-glucose (R00289, EC 2.7.7.9). Catalysed by UTP--glucose-1-phosphate uridylyltransferase: galU (SMD_1845).
- Starch => D-Glucose 1-phosphate. Starch + Orthophosphate <=> Amylose + D-Glucose 1-phosphate (R02111, EC 2.4.1.1). Catalysed by 4-alpha-glucanotransferase: malQ (SMD_2425).
- D-Glucose 1-phosphate <=> D-Glucose 6-phosphate (R08639, EC 5.4.2.2). Catalysed by phosphomannomutase / phosphoglucomutase: algC (SMD_0323), spgM (SMD_0549).
- D-Glucose => D-Glucose 6-phosphate. ATP + D-Glucose <=> ADP + D-Glucose 6-phosphate (R00299, EC 2.7.1.2). Catalysed by glucokinase: SMD_1956, glk (SMD_1728), SMD_3616.
- D-Glucose 6-phosphate <=> D-Fructose 6-phosphate (R00771, EC 5.3.1.9). Catalysed by glucose-6-phosphate isomerase: pgi (SMD_1719).
- UDP-glucose + D-Glucose 6-phosphate => alpha,alpha'-Trehalose 6-phosphate. UDP-glucose + alpha-D-Glucose 6-phosphate <=> UDP + alpha,alpha'-Trehalose 6-phosphate (R02737, EC 2.4.1.15). Catalysed by trehalose 6-phosphate synthase: otsA (SMD_3346).
- alpha,alpha'-Trehalose 6-phosphate => alpha,alpha-Trehalose. alpha,alpha'-Trehalose 6-phosphate + H2O <=> alpha,alpha-Trehalose + Orthophosphate (R02778, EC 3.1.3.12). Catalysed by trehalose 6-phosphate phosphatase: otsB (SMD_3344).
- Cellobiose => D-Glucose. Cellobiose + H2O <=> 2 D-Glucose (R00306, EC 3.2.1.21). Catalysed by beta-glucosidase: SMD_2232, bglX (SMD_0379), SMD_2237, cgb (SMD_2554).
- Cellodextrin => Cellobiose + D-Glucose. Cellodextrin + (n-2) H2O <=> (n-2) D-Glucose + Cellobiose (R02887, EC 3.2.1.21). Catalysed by beta-glucosidase: SMD_2232, bglX, SMD_2237, cgb.
- Starch <=> Dextrin + Maltose (R02112, EC 3.2.1.1). Catalysed by maltose alpha-D-glucosyltransferase / alpha-amylase: SMD_2307.
- Maltose => D-Glucose. Maltose + H2O <=> 2 D-Glucose (R00028, EC 3.2.1.20). Catalysed by alpha-glucosidase: aglA (SMD_1097), SMD_1099, SMD_4000.
- Maltose <=> alpha,alpha-Trehalose (R01557, EC 5.4.99.16). Catalysed by maltose alpha-D-glucosyltransferase / alpha-amylase: SMD_2307.
- Maltose => D-Glucose + Amylose. Amylose + n D-Glucose <=> n Maltose (R05196, EC 2.4.1.25). Catalysed by 4-alpha-glucanotransferase: malQ.
- Maltodextrin => Maltose. Maltodextrin + H2O <=> Maltose (R11262, EC 3.2.1.1). Catalysed by maltose alpha-D-glucosyltransferase / alpha-amylase: SMD_2307.
- Sucrose => D-Glucose + D-Fructose. Sucrose + H2O <=> D-Fructose + D-Glucose (R00801, EC 3.2.1.20). Catalysed by alpha-glucosidase: aglA, SMD_1099, SMD_4000.
- D-Fructose => D-Fructose 6-phosphate. ATP + D-Fructose <=> ADP + D-Fructose 6-phosphate (R00760, EC 2.7.1.4). Catalysed by fructokinase: scrK (SMD_1967).
- beta-D-Glucoside => D-Glucose. beta-D-Glucoside + H2O <=> D-Glucose + ROH (R03527, EC 3.2.1.21). Catalysed by beta-glucosidase: SMD_2232, bglX, SMD_2237, cgb.

Name of this pathway: Starch and sucrose metabolism - Stenotrophomonas maltophilia D457
KEGG pathway smz00500
Class: Metabolism > Carbohydrate metabolism
